One subsystem of Path2Models BMID000000140270, a genome-scale metabolic model of Erwinia pyrifoliae (strain Ep1/96): 26 reactions and 15 genes.
The model assigns no subsystems; reactions are grouped by the KEGG pathway of their KEGG reaction, so a group may be only a fragment of its pathway. Arrows are two-way because the pipeline did not curate directions.

- (6R)-5,10-methylenetetrahydrofolate + dUMP <=> dTMP + dihydrofolate(2-) in the intracellular. 5,10-Methylenetetrahydrofolate:dUMP C-methyltransferase (EC 2.1.1.45), encoded by EpC_28730. KEGG R02101.
- H(+) + NADH(2-) + dihydrofolate(2-) <=> (6S)-5,6,7,8-tetrahydrofolate + NAD(+) in the intracellular. 5,6,7,8-tetrahydrofolate:NAD+ oxidoreductase (EC 1.5.1.3), encoded by EpC_07080. KEGG R00936.
- H(+) + NADH(2-) + folate <=> dihydrofolate(2-) + NAD(+) in the intracellular. dihydrofolate:NAD+ oxidoreductase (EC 1.5.1.3), encoded by EpC_07080. KEGG R02235.
- H(+) + dihydrofolate(2-) + NADPH <=> NADP(+) + (6S)-5,6,7,8-tetrahydrofolate in the intracellular. 5,6,7,8-tetrahydrofolate:NADP+ oxidoreductase (EC 1.5.1.3), encoded by EpC_07080. KEGG R00939.
- H(+) + NADPH + folate <=> dihydrofolate(2-) + NADP(+) in the intracellular. dihydrofolate:NADP+ oxidoreductase (EC 1.5.1.3), encoded by EpC_07080. KEGG R02236.
- H(+) + (6R)-5,10-methylenetetrahydrofolate + NADPH <=> 5-methyltetrahydrofolate(2-) + NADP(+) in the intracellular. 5-methyltetrahydrofolate:NADP+ oxidoreductase (EC 1.5.1.20, 1.7.99.5), encoded by EpC_01520. KEGG R01224.
- H(+) + NADH(2-) + (6R)-5,10-methylenetetrahydrofolate <=> 5-methyltetrahydrofolate(2-) + NAD(+) in the intracellular. 5-methyltetrahydrofolate:NAD+ oxidoreductase (EC 1.5.1.20), encoded by EpC_01520. KEGG R07168.
- L-methionine zwitterion + (6S)-5,6,7,8-tetrahydrofolate <=> homocysteine zwitterion + 5-methyltetrahydrofolate(2-) in the intracellular. 5-Methyltetrahydrofolate:L-homocysteine S-methyltransferase (EC 2.1.1.13, 2.1.1.14), encoded by EpC_02180 or EpC_26600. KEGG R00946.
- 2 H(+) + 2 reduced ferredoxin + (6R)-5,10-methylenetetrahydrofolate <=> 2 oxidized ferredoxin + 5-methyltetrahydrofolate(2-) in the intracellular. 5-methyltetrahydrofolate:ferredoxin oxidoreductase (EC 1.5.7.1), encoded by EpC_01520. KEGG R01217.
- 2 H(+) + 2 NADH(2-) + folate <=> (6S)-5,6,7,8-tetrahydrofolate + 2 NAD(+) in the intracellular. 5,6,7,8-tetrahydrofolate:NAD+ oxidoreductase (EC 1.5.1.3), encoded by EpC_07080. KEGG R00937.
- (6R)-5,10-methylenetetrahydrofolate + NAD(+) <=> NADH(2-) + (6R)-5,10-methenyltetrahydrofolate in the intracellular. 5,10-methylenetetrahydrofolate:NAD+ oxidoreductase (EC 1.5.1.15, 1.5.1.5), encoded by EpC_25480. KEGG R01218.
- H2O + N(1)-(5-phospho-D-ribosyl)glycinamide(1-) + (6R)-5,10-methenyltetrahydrofolate <=> 2 H(+) + N(2)-formyl-N(1)-(5-phospho-D-ribosyl)glycinamide(2-) + (6S)-5,6,7,8-tetrahydrofolate in the intracellular. R04326 (EC 2.1.2.2), encoded by EpC_10860 or EpC_15750. KEGG R04326.
- H(+) + N(2)-formyl-N(1)-(5-phospho-D-ribosyl)glycinamide(2-) + (6S)-5,6,7,8-tetrahydrofolate <=> 10-formyltetrahydrofolate(2-) + N(1)-(5-phospho-D-ribosyl)glycinamide(1-) in the intracellular. 10-Formyltetrahydrofolate:5'-phosphoribosylglycinamide formyltransferase (EC 2.1.2.2), encoded by EpC_10860 or EpC_15750 or EpC_02700. KEGG R04325.
- 10-formyltetrahydrofolate(2-) + 5-amino-1-(5-phospho-D-ribosyl)imidazole-4-carboxamide(2-) <=> 5-formamido-1-(5-phospho-D-ribosyl)imidazole-4-carboxamide(2-) + (6S)-5,6,7,8-tetrahydrofolate in the intracellular. 10-Formyltetrahydrofolate:5'-phosphoribosyl-5-amino-4-imidazolecarboxamide formyltransferase (EC 2.1.2.3), encoded by EpC_02700 or EpC_10860 or EpC_15750. KEGG R04560.
- (6R)-5,10-methylenetetrahydrofolate + H2O + glycine <=> L-serine + (6S)-5,6,7,8-tetrahydrofolate in the intracellular. 5,10-Methylenetetrahydrofolate:glycine hydroxymethyltransferase (EC 2.1.2.1), encoded by EpC_10220 or EpC_29410. KEGG R00945.
- NH4(+) + dihydrolipoylprotein + (6R)-5,10-methylenetetrahydrofolate <=> (6S)-5,6,7,8-tetrahydrofolate + S(8)-aminomethyldihydrolipoylprotein in the intracellular. S-aminomethyldihydrolipoylprotein:(6S)-tetrahydrofolate aminomethyltransferase (ammonia-forming) (EC 2.1.2.10), encoded by EpC_29410 or EpC_10220. KEGG R04125.
- H2O + 10-formyltetrahydrofolate(2-) <=> H(+) + formate + (6S)-5,6,7,8-tetrahydrofolate in the intracellular. 10-Formyltetrahydrofolate amidohydrolase (EC 3.5.1.10), encoded by EpC_16420. KEGG R00944.
- ATP + formate + (6S)-5,6,7,8-tetrahydrofolate <=> 10-formyltetrahydrofolate(2-) + ADP + phosphate in the intracellular. Formate:tetrahydrofolate ligase (ADP-forming) (EC 3.5.4.9, 6.3.4.3), encoded by EpC_02700 or EpC_10860 or EpC_15750. KEGG R00943.
- H2O + (6R)-5,10-methenyltetrahydrofolate <=> H(+) + 10-formyltetrahydrofolate(2-) in the intracellular. 5,10-Methenyltetrahydrofolate 5-hydrolase (decyclizing) (EC 3.5.4.9, 6.3.4.3), encoded by EpC_25480. KEGG R01655.
- (6S)-5,6,7,8-tetrahydrofolate + N-formylmethionyl-tRNA(fMet) <=> 10-formyltetrahydrofolate(2-) + Met-tRNA(Met) in the intracellular. 10-Formyltetrahydrofolate:L-methionyl-tRNA N-formyltransferase (EC 2.1.2.9), encoded by EpC_33420. KEGG R03940.
- 2 H(+) + 2 NADPH + folate <=> 2 NADP(+) + (6S)-5,6,7,8-tetrahydrofolate in the intracellular. 5,6,7,8-tetrahydrofolate:NADP+ oxidoreductase (EC 1.5.1.3), encoded by EpC_07080. KEGG R00940.
- (6R)-5,10-methylenetetrahydrofolate + NADP(+) <=> (6R)-5,10-methenyltetrahydrofolate + NADPH in the intracellular. 5,10-methylenetetrahydrofolate:NADP+ oxidoreductase (EC 1.5.1.5), encoded by EpC_25480. KEGG R01220.
- H(+) + ATP + 5-Formyltetrahydrofolate <=> H(+) + (6R)-5,10-methenyltetrahydrofolate + ADP + phosphate in the intracellular. 5-Formyltetrahydrofolate cyclo-ligase (ADP-forming) (EC 6.3.3.2), encoded by EpC_29490. KEGG R02301.
- H2O + (6R)-5,10-methenyltetrahydrofolate <=> H(+) + 5-Formyltetrahydrofolate in the intracellular. S-Aminomethyldihydrolipoylprotein:(6S)-tetrahydrofolate aminomethyltransferase (ammonia-forming) (EC 2.1.2.10), encoded by EpC_29410. KEGG R02300.
- L-glutamate + 5-formimidoyltetrahydrofolate(2-) <=> N-formimidoyl-L-glutamate(1-) + (6S)-5,6,7,8-tetrahydrofolate in the intracellular. 5-Formiminotetrahydrofolate:L-glutamate N-formiminotransferase (EC 2.1.2.5, 4.3.1.4), encoded by EpC_23510. KEGG R02287.
- D-alanine zwitterion + (6R)-5,10-methylenetetrahydrofolate + H2O <=> 2-methylserine zwitterion + (6S)-5,6,7,8-tetrahydrofolate in the intracellular. 5,10-Methylenetetrahydrofolate:D-alanine 2-hydroxymethyltransferase (EC 2.1.2.7), encoded by EpC_10220 or EpC_29410. KEGG R01225.

Subsystem: One carbon pool by folate